Reactions with no subsystem in Staphylococcus aureus M1520
Subsystem of AGORA2 Staphylococcus aureus M1520, a genome-scale metabolic model of Staphylococcus aureus M1520, version 2.01. It holds 13 reactions and 19 genes.

1. ATP synthase (four protons for one ATP), EC 3.6.3.14
   ADP [cytosol] + 4 H+ [extracellular space] + phosphate [cytosol] -> ATP [cytosol] + H2O [cytosol] + 3 H+ [cytosol]
   Genes: UEC_RS16765 and UEC_RS16775 and UEC_RS16770 and UEC_RS16755 and unknown genes and UEC_RS16760 and unknown gene

2. cytochrome oxidase bd (ubiquinol-8: 2 protons), EC 1.10.3.14
   2 H+ [cytosol] + 0.5 O2 [cytosol] + Ubiquinol-8 [cytosol] -> H2O [cytosol] + 2 H+ [extracellular space] + Ubiquinone-8 [cytosol]
   Genes: 1158498.3.1490.peg or 1158498.3.1491.peg

3. hydrogenase (ubiquinone-8: 2 protons), EC 1.12.99.6
   Hydrogen [cytosol] + 2 H+ [cytosol] + Ubiquinone-8 [cytosol] -> 2 H+ [extracellular space] + Ubiquinol-8 [cytosol]
   Genes: unknown genes and UEC_RS11415 and unknown genes

4. NADH dehydrogenase (ubiquinone-8 ), EC 1.6.5.3
   H+ + NADH + Ubiquinone-8 -> NAD+ + Ubiquinol-8  (cytosol)
   Genes: (UEC_RS10690 or UEC_RS10705) or UEC_RS08690

5. Nitrate reductase (Ubiquinol-8), EC 1.7.99.4
   2 H+ [cytosol] + Nitrate [cytosol] + Ubiquinol-8 [cytosol] -> H2O [cytosol] + 2 H+ [extracellular space] + Nitrite [cytosol] + Ubiquinone-8 [cytosol]
   Genes: 1158498.3.228_3.peg or 1158498.3.229_4.peg or 1158498.3.230_2.peg or 1158498.3.231_1.peg

6. Cytochrome oxidase, proton pump (Menaquinol), EC 1.10.3.12
   4 H+ [cytosol] + Menaquinol 8 [cytosol] + 0.5 O2 [cytosol] -> H2O [cytosol] + 4 H+ [extracellular space] + Menaquinone 8 [cytosol]
   Genes: 1158498.3.1462_10.peg or 1158498.3.1463_9.peg or 1158498.3.1464_11.peg or 1158498.3.1465_12.peg

7. NADH dehydrogenase (menaquinone-8 & 0 protons), EC 1.6.5.3
   H+ + Menaquinone 8 + NADH -> Menaquinol 8 + NAD+  (cytosol)
   Genes: (UEC_RS10690 or UEC_RS10705) or UEC_RS08690

8. cytochrome oxidase bd (menaquinol-8: 2 protons), EC 1.10.3.12
   2 H+ [cytosol] + Menaquinol 8 [cytosol] + 0.5 O2 [cytosol] -> H2O [cytosol] + 2 H+ [extracellular space] + Menaquinone 8 [cytosol]
   Genes: 1158498.3.1490.peg or 1158498.3.1491.peg

9. bio1
   0.0079397 10-Formyltetrahydrofolate + 0.0079397 2-Demethylmenaquinone 8 + 0.0079397 5-Methyltetrahydrofolate + 0.0079397 acyl carrier protein + 0.0018061 Peptidoglycan polymer (n subunits) + 0.0079397 Adenosylcobalamin + 0.0018061 Anteisoheptadecanoyllipoteichoic acid (n=24), linked, unsubstituted + 0.0018061 Anteisoheptadecanoyllipoteichoic acid (n=24), linked, N-acetyl-D-glucosamine + 0.0018061 Anteisoheptadecanoyllipoteichoic acid (n=24), linked, D-alanine substituted + 0.0018061 Anteisoheptadecanoyllipoteichoic acid (n=24), linked, glucose substituted + 0.26756 L-alanine + 0.0079397 S-Adenosyl-L-methionine + 0.1934 L-arginine + 0.14833 L-asparagine + 0.14833 L-aspartate + 41.2914 ATP + 0.0079397 calcium(2+) + 0.0079397 Chloride + 0.0085871 cardiolipin (tetraoctadecanoyl, n-C18:0) + 0.0085871 cardiolipin (14-methyl-hexadecanoyl, anteiso-C17) + 0.0085871 cardiolipin (15-methyl-hexadecanoyl, iso-C17) + 0.0079397 CoA + 0.0079397 Co2+ + 0.026124 CTP + 0.0079397 Cu2+ + 0.056954 L-cysteine + 0.017981 dATP + 0.0088966 dCTP + 0.0088966 dGTP + DNA replication + 0.017981 dTTP + 0.0079397 FAD + 0.0079397 Fe2+ + 0.0079397 Fe3+ + 0.261 L-glutamine + 0.261 L-glutamate + 0.40933 Glycine + 0.0018061 glycerol teichoic acid (n=45), linked, unsubstituted + 0.0018061 glycerol teichoic acid (n=45), linked, D-ala substituted + 0.0018061 glycerol teichoic acid (n=45), linked, glucose substituted + 0.0079397 Reduced glutathione + 0.042403 GTP + 41.257 H+ + 0.081948 L-histidine + 0.0018061 Isoheptadecanoyllipoteichoic acid (n=24), linked, unsubstituted + 0.0018061 Isoheptadecanoyllipoteichoic acid (n=24), linked, N-acetyl-D-glucosamine + 0.0018061 Isoheptadecanoyllipoteichoic acid (n=24), linked, D-alanine substituted + 0.0018061 Isoheptadecanoyllipoteichoic acid (n=24), linked, glucose substituted + 0.27043 L-isoleucine + 0.0079397 potassium + 0.34746 L-leucine + 0.3237 L-lysine + 0.1135 L-methionine + 0.0079397 magnesium + 0.0079397 Mn2+ + 0.0079397 Menaquinone 8 + 0.0079397 NAD+ + 0.0079397 NADP+ + 0.0085871 phosphatidylethanolamine (dioctadecanoyl, n-C18:0) + 0.0085871 Phosphatidylethanolamine (14-methyl-hexadecanoyl, anteiso-C17) + 0.0085871 Phosphatidylethanolamine (15-methyl-hexadecanoyl, iso-C17) + 0.0085871 Phosphatidylglycerol (dioctadecanoyl, n-C18:0) + 0.0085871 Phosphatidylglycerol (14-methyl-hexadecanoyl, anteiso-C17) + 0.0085871 Phosphatidylglycerol (15-methyl-hexadecanoyl, iso-C17) + 0.17619 L-phenylalanine + 0.0079397 Protoheme + 0.16103 L-proline + Protein biosynthesis + 0.0079397 Putrescine + 0.0079397 Pyridoxal 5-phosphate + 0.0079397 Ubiquinone-8 + 0.0079397 Riboflavin + RNA transcription + 0.21675 L-serine + 0.0079397 Siroheme + 0.0079397 sulfate + 0.0079397 Spermidine + 0.0018061 Stearoyllipoteichoic acid (n=24), linked, unsubstituted + 0.0018061 Stearoyllipoteichoic acid (n=24), linked, N-acetyl-D-glucosamine + 0.0018061 Stearoyllipoteichoic acid (n=24), linked, D-alanine substituted + 0.0018061 Stearoyllipoteichoic acid (n=24), linked, glucose substituted + 0.0018061 minor teichoic acid (acetylgalactosamine glucose phosphate, n=30) + 0.001806 teichuronic acid (GlcA + GalNac, 45 repeating unit) + 0.0079397 5,6,7,8-Tetrahydrofolate + 0.0079397 Thiamine diphosphate + 0.18684 L-threonine + 0.054496 L-tryptophan + 0.11104 L-tyrosine + 0.0018061 Undecaprenyl diphosphate + 0.001806 UDP-D-glucuronate + 0.028225 UTP + 0.30772 L-valine + 0.0079397 Zinc -> 0.0072242 Peptidoglycan polymer (n-1 subunits) + 41.257 ADP + 0.0079397 apoprotein + Produced biomass + 0.0079397 Cobinamide + 0.0079397 5,6-Dimethylbenzimidazole + 45.354 H2O + 41.2491 phosphate + 0.1849 Diphosphate  (cytosol)

10. Nitrate reductase (Menaquinol-8), EC 1.7.99.4
   2 H+ [cytosol] + Menaquinol 8 [cytosol] + Nitrate [cytosol] -> H2O [cytosol] + 2 H+ [extracellular space] + Menaquinone 8 [cytosol] + Nitrite [cytosol]
   Genes: 1158498.3.228_3.peg or 1158498.3.229_4.peg or 1158498.3.230_2.peg or 1158498.3.231_1.peg

11. Trimethylamine N-oxide reductase (menaquinol 8), EC 1.6.6.9
   H+ + Menaquinol 8 + Trimethylamine N-oxide -> H2O + Menaquinone 8 + trimethylamine  (cytosol)

12. NADH dehydrogenase (demethylmenaquinone-8 & 0 protons), EC 1.6.5.3
   2-Demethylmenaquinone 8 + H+ + NADH -> 2-Demethylmenaquinol 8 + NAD+  (cytosol)
   Genes: (UEC_RS10690 or UEC_RS10705) or UEC_RS08690

13. Trimethylamine N-oxide reductase (demethylmenaquinol 8), EC 1.6.6.9
   2-Demethylmenaquinol 8 + H+ + Trimethylamine N-oxide -> 2-Demethylmenaquinone 8 + H2O + trimethylamine  (cytosol)

Genes: UEC_RS16765, UEC_RS16775, UEC_RS16770, UEC_RS16755, UEC_RS16760, 1158498.3.1462_10.peg, 1158498.3.1463_9.peg, 1158498.3.1464_11.peg, 1158498.3.1465_12.peg, 1158498.3.1490.peg, 1158498.3.1491.peg, UEC_RS11415, UEC_RS10690, UEC_RS10705, UEC_RS08690, 1158498.3.228_3.peg, 1158498.3.229_4.peg, 1158498.3.230_2.peg, 1158498.3.231_1.peg